Tropane, piperidine and pyridine alkaloid biosynthesis in Methanococcus maripaludis (strain C5 / ATCC BAA-1333)
Subsystem of Path2Models BMID000000140732, a genome-scale metabolic model of Methanococcus maripaludis (strain C5 / ATCC BAA-1333). It holds 2 reactions and 3 genes.
The model assigns no subsystems; reactions are grouped by the KEGG pathway of their KEGG reaction, so a group may be only a fragment of its pathway. Arrows are two-way because the pipeline did not curate directions.

1. L-Phenylalanine:2-oxoglutarate aminotransferase, EC 2.6.1.1, 2.6.1.24, 2.6.1.42, 2.6.1.5, 2.6.1.57, 2.6.1.58, 2.6.1.60, 2.6.1.7, 2.6.1.9
   2-oxoglutarate + L-phenylalanine ⇌ keto-phenylpyruvate + L-glutamate  (intracellular)
   Genes: hisC or MMARC5_RS02615 or MetaCyc_GJ2R_51_MONOMER

2. L-phenylalanine:pyruvate aminotransferase, EC 2.6.1.58
   pyruvate + L-phenylalanine ⇌ keto-phenylpyruvate + L-alanine zwitterion  (intracellular)
   Genes: hisC or MMARC5_RS02615

Genes: hisC, MMARC5_RS02615, MetaCyc_GJ2R_51_MONOMER